EMBL GEMs Murdochiella massiliensis SIT12: Membrane Lipid Metabolism
Organism: Murdochiella massiliensis SIT12
37 reactions and 5 genes.
The model file names no subsystems; reactions are grouped by the subsystem or pathway that their identifiers have in BiGG, VMH, KEGG or MetaCyc, so a group may be only a fragment of its pathway.

1. Acetyl-CoA C-acyltransferase (decanoyl-CoA) (r), EC 2.3.1.9
   3-Oxododecanoyl-CoA + CoA → Acetyl-CoA + Decanoyl-CoA (n-C10:0CoA)  (cytosol)
   Genes: WP_066922956.1

2. Acetyl-CoA C-acetyltransferase, EC 2.3.1.9
   2 Acetyl-CoA ⇌ Acetoacetyl-CoA + CoA  (cytosol)
   Genes: WP_066922956.1

3. 3-hydroxyacyl-CoA dehydrogenase (acetoacetyl-CoA), EC 1.1.1.35
   Acetoacetyl-CoA + H+ + NADH ⇌ (S)-3-Hydroxybutanoyl-CoA + NAD+  (cytosol)
   Genes: WP_066924347.1

4. 3-hydroxyacyl-CoA dehydratase (3-hydroxybutanoyl-CoA), EC 4.2.1.55
   (S)-3-Hydroxybutanoyl-CoA ⇌ Crotonoyl-CoA + H2O  (cytosol)
   Genes: WP_066922959.1 or WP_066926083.1

5. Acyl-CoA dehydrogenase (butanoyl-CoA), EC 1.3.99.3
   Butanoyl-CoA + FAD ⇌ Crotonoyl-CoA + FADH2  (cytosol)
   Genes: WP_075967998.1

6. Acetyl-CoA C-acyltransferase (butanoyl-CoA) (r), EC 2.3.1.9
   Acetyl-CoA + Butanoyl-CoA ⇌ 3-Oxohexanoyl-CoA + CoA  (cytosol)
   Genes: WP_066922956.1

7. 3-hydroxyacyl-CoA dehydrogenase (3-oxohexanoyl-CoA), EC 1.1.1.35
   3-Oxohexanoyl-CoA + H+ + NADH ⇌ (S)-3-Hydroxyhexanoyl-CoA + NAD+  (cytosol)
   Genes: WP_066924347.1

8. 3-hydroxyacyl-CoA dehydratase (3-hydroxyhexanoyl-CoA), EC 4.2.1.74
   (S)-3-Hydroxyhexanoyl-CoA ⇌ H2O + Trans-Hex-2-enoyl-CoA  (cytosol)
   Genes: WP_066922959.1 or WP_066926083.1

9. Acyl-CoA dehydrogenase (hexanoyl-CoA), EC 1.3.99.3
   FAD + Hexanoyl-CoA (n-C6:0CoA) ⇌ FADH2 + Trans-Hex-2-enoyl-CoA  (cytosol)
   Genes: WP_075967998.1

10. Acetyl-CoA C-acyltransferase (hexanoyl-CoA) (r), EC 2.3.1.9
   Acetyl-CoA + Hexanoyl-CoA (n-C6:0CoA) ⇌ 3-Oxooctanoyl-CoA + CoA  (cytosol)
   Genes: WP_066922956.1

11. 3-hydroxyacyl-CoA dehydrogenase (3-oxooctanoyl-CoA), EC 1.1.1.35
   3-Oxooctanoyl-CoA + H+ + NADH ⇌ (S)-3-Hydroxyoctanoyl-CoA + NAD+  (cytosol)
   Genes: WP_066924347.1

12. 3-hydroxyacyl-CoA dehydratase (3-hydroxyoctanoyl-CoA), EC 4.2.1.74
   (S)-3-Hydroxyoctanoyl-CoA ⇌ H2O + Trans-Oct-2-enoyl-CoA  (cytosol)
   Genes: WP_066922959.1 or WP_066926083.1

13. Acyl-CoA dehydrogenase (octanoyl-CoA), EC 1.3.99.3
   FAD + Octanoyl-CoA (n-C8:0CoA) ⇌ FADH2 + Trans-Oct-2-enoyl-CoA  (cytosol)
   Genes: WP_075967998.1

14. Acetyl-CoA C-acyltransferase (octanoyl-CoA) (r), EC 2.3.1.9
   Acetyl-CoA + Octanoyl-CoA (n-C8:0CoA) ⇌ 3-Oxodecanoyl-CoA + CoA  (cytosol)
   Genes: WP_066922956.1

15. 3-hydroxyacyl-CoA dehydrogenase (3-oxodecanoyl-CoA), EC 1.1.1.35
   3-Oxodecanoyl-CoA + H+ + NADH ⇌ (S)-3-Hydroxydecanoyl-CoA + NAD+  (cytosol)
   Genes: WP_066924347.1

16. 3-hydroxyacyl-CoA dehydratase (3-hydroxydecanoyl-CoA), EC 4.2.1.74
   (S)-3-Hydroxydecanoyl-CoA ⇌ Trans-Dec-2-enoyl-CoA + H2O  (cytosol)
   Genes: WP_066922959.1 or WP_066926083.1

17. Acyl-CoA dehydrogenase (decanoyl-CoA), EC 1.3.99.3
   Decanoyl-CoA (n-C10:0CoA) + FAD ⇌ Trans-Dec-2-enoyl-CoA + FADH2  (cytosol)
   Genes: WP_075967998.1

18. Acetyl-CoA C-acyltransferase (dodecanoyl-CoA) (r), EC 2.3.1.9
   Acetyl-CoA + Dodecanoyl-CoA (n-C12:0CoA) ⇌ 3-Oxotetradecanoyl-CoA + CoA  (cytosol)
   Genes: WP_066922956.1

19. 3-hydroxyacyl-CoA dehydrogenase (3-oxotetradecanoyl-CoA), EC 1.1.1.35
   3-Oxotetradecanoyl-CoA + H+ + NADH ⇌ (S)-3-Hydroxytetradecanoyl-CoA + NAD+  (cytosol)
   Genes: WP_066924347.1

20. 3-hydroxyacyl-CoA dehydratase (3-hydroxytetradecanoyl-CoA), EC 4.2.1.74
   (S)-3-Hydroxytetradecanoyl-CoA ⇌ H2O + Trans-Tetradec-2-enoyl-CoA  (cytosol)
   Genes: WP_066922959.1 or WP_066926083.1

21. Acyl-CoA dehydrogenase (tetradecanoyl-CoA), EC 1.3.99.3
   FAD + Tetradecanoyl-CoA (n-C14:0CoA) ⇌ FADH2 + Trans-Tetradec-2-enoyl-CoA  (cytosol)
   Genes: WP_075967998.1

22. 3-cis-2-trans-enoyl-CoA isomerase, EC 5.3.3.8
   Tetradecenoyl-CoA (n-C14:1CoA) ⇌ Trans-Tetradec-2-enoyl-CoA  (cytosol)
   Genes: WP_066922959.1 or WP_066926083.1

23. Acetyl-CoA C-acyltransferase (tetradecanoyl-CoA) (r), EC 2.3.1.9
   Acetyl-CoA + Tetradecanoyl-CoA (n-C14:0CoA) ⇌ 3-Oxohexadecanoyl-CoA + CoA  (cytosol)
   Genes: WP_066922956.1

24. 3-hydroxyacyl-CoA dehydrogenase (3-oxohexadecanoyl-CoA), EC 1.1.1.35
   3-Oxohexadecanoyl-CoA + H+ + NADH ⇌ (S)-3-Hydroxyhexadecanoyl-CoA + NAD+  (cytosol)
   Genes: WP_066924347.1

25. 3-hydroxyacyl-CoA dehydratase (3-hydroxyhexadecanoyl-CoA), EC 4.2.1.74
   (S)-3-Hydroxyhexadecanoyl-CoA ⇌ H2O + Trans-Hexadec-2-enoyl-CoA  (cytosol)
   Genes: WP_066922959.1 or WP_066926083.1

26. Acyl-CoA dehydrogenase (hexadecanoyl-CoA), EC 1.3.99.3
   FAD + Palmitoyl-CoA (n-C16:0CoA) ⇌ FADH2 + Trans-Hexadec-2-enoyl-CoA  (cytosol)
   Genes: WP_075967998.1

27. 3-cis-2-trans-enoyl-CoA isomerase, EC 5.3.3.8
   Hexadecenoyl-CoA (n-C16:1CoA) ⇌ Trans-Hexadec-2-enoyl-CoA  (cytosol)
   Genes: WP_066922959.1 or WP_066926083.1

28. Acetyl-CoA acyltransferase (hexadecanoyl-CoA), (r)
   3-Oxooctadecanoyl-CoA + CoA ⇌ Acetyl-CoA + Palmitoyl-CoA (n-C16:0CoA)  (cytosol)
   Genes: WP_066922956.1

29. Acetyl-CoA carboxylase, EC 6.4.1.2
   Acetyl-CoA + ATP + Bicarbonate → ADP + H+ + Malonyl-CoA + Phosphate  (cytosol)

30. Malonyl-CoA-ACP transacylase, EC 2.3.1.86
   Acyl carrier protein + Malonyl-CoA ⇌ CoA + Malonyl-[acyl-carrier protein]  (cytosol)

31. Acyl-CoA dehydrogenase (dodecanoyl-CoA), EC 1.3.99.3
   Dodecanoyl-CoA (n-C12:0CoA) + FAD → Trans-Dodec-2-enoyl-CoA + FADH2  (cytosol)
   Genes: WP_075967998.1

32. 3-hydroxyacyl-CoA dehydratase (3-hydroxydodecanoyl-CoA), EC 4.2.1.74
   (S)-3-Hydroxydodecanoyl-CoA ⇌ Trans-Dodec-2-enoyl-CoA + H2O  (cytosol)
   Genes: WP_066922959.1 or WP_066926083.1

33. Acyl-CoA dehydrogenase (octadecanoyl-CoA)
   FAD + Stearoyl-CoA (n-C18:0CoA) ⇌ FADH2 + Trans-Octadec-2-enoyl-CoA  (cytosol)
   Genes: WP_075967998.1

34. 3-cis-2-trans-enoyl-CoA isomerase, EC 5.3.3.8
   Octadecenoyl-CoA (n-C18:1CoA) ⇌ Trans-Octadec-2-enoyl-CoA  (cytosol)
   Genes: WP_066922959.1 or WP_066926083.1

35. 3-hydroxyacyl-CoA dehydratase (3-hydroxyoctadecanoyl-CoA), EC 4.2.1.134
   (S)-3-Hydroxyoctadecanoyl-CoA ⇌ H2O + Trans-Octadec-2-enoyl-CoA  (cytosol)
   Genes: WP_066922959.1 or WP_066926083.1

36. 3-hydroxyacyl-CoA dehydrogenase (3-oxododecanoyl-CoA), EC 1.1.1.35
   3-Oxododecanoyl-CoA + H+ + NADH ⇌ (S)-3-Hydroxydodecanoyl-CoA + NAD+  (cytosol)
   Genes: WP_066924347.1

37. 3-hydroxyacyl-CoA dehydrogenase (3-oxooctadecanoyl-CoA), peroxisomal, EC 1.1.1.35
   3-Oxooctadecanoyl-CoA + H+ + NADH ⇌ (S)-3-Hydroxyoctadecanoyl-CoA + NAD+  (cytosol)
   Genes: WP_066924347.1

Genes: WP_066922956.1, WP_075967998.1, WP_066922959.1, WP_066926083.1, WP_066924347.1